One subsystem of iMM904_peroxisome_gpd1-updated_fbc2 (silicolife/yeastchassis), a genome-scale metabolic model of Saccharomyces cerevisiae S288C: 10 reactions and 10 genes.

1. 2 hydroxybutyrate cotransport with proton
   2 Hydroxybutyrate [extra_organism] + H [extra_organism] <-> 2 Hydroxybutyrate [cytosol] + H [cytosol]

2. 2 HydroxybutyrateNAD oxidoreductase, EC 1.1.1.27
   2 Hydroxybutyrate + NAD+ <-> 2 Oxobutanoate + H + Nicotinamide adenine dinucleotide reduced  (cytosol)

3. sulfate adenylyltransferase, EC 2.7.7.4
   ATP + H + Sulfate -> Adenosine 5 phosphosulfate + Diphosphate  (cytosol)
   Genes: MET3 [YJR010W]

4. adenylyl sulfate kinase, EC 2.7.1.25
   Adenosine 5 phosphosulfate + ATP -> ADP + H + 3 Phosphoadenylyl sulfate  (cytosol)
   Genes: MET14 [YKL001C]

5. phosphoadenylyl sulfate reductase thioredoxin, EC 1.8.4.8
   3 Phosphoadenylyl sulfate + Reduced thioredoxin -> 2 H + Adenosine 3 5 bisphosphate + Sulfite + Oxidized thioredoxin  (cytosol)
   Genes: (TRX2 [YGR209C] and MET16 [YPR167C]) or (TRX1 [YLR043C] and MET16 [YPR167C])

6. 3 5 bisphosphate nucleotidase, EC 3.1.3.7
   H2O + Adenosine 3 5 bisphosphate -> AMP + Phosphate  (cytosol)
   Genes: MET22 [YOL064C]

7. sulfite reductase NADPH2, EC 1.8.2.2
   3 H2O + Hydrogen sulfide + 3 NADP+ <-> 5 H + 3 Nicotinamide adenine dinucleotide phosphate reduced + Sulfite  (cytosol)
   Genes: MET10 [YFR030W] or MET5 [YJR137C]

8. sulfate adenylyltransferase ADP, EC 2.7.7.5
   ADP + H + Sulfate <-> Adenosine 5 phosphosulfate + Phosphate  (cytosol)
   Genes: APA1 [YCL050C]

9. serine O acetyltransferase irreversible, EC 2.3.1.30
   Acetyl CoA + L Serine -> O Acetyl L serine + CoA  (cytosol)

10. cysteine synthase, EC 2.5.1.47, 2.5.1.65
   O Acetyl L serine + Hydrogen sulfide -> Acetate + L Cysteine + H  (cytosol)
   Genes: MCY1 [YGR012W]

Subsystem: Cysteine Metabolism